Fischerella-sp-NIES-3754 (paromita98/RECONSTRUCTION-OF-GENOME-SCALE-METABOLIC-MODEL): PWY-8443
Organism: an organism or community that the file does not name
3 reactions and 3 genes.

1. L-serine ammonia-lyase (rxn00165_c0), EC 4.3.1.19, 4.2.1.16
   L-Serine -> Pyruvate + NH3  (cytosol)

2. alanine racemase (rxn00283_c0), EC 5.1.1.10, 5.1.1.1
   L-Alanine <-> D-Alanine  (cytosol)
   Genes: NZ_AP017305_1_3445622_3446734 or NZ_AP017305_1_4923905_4922805

3. L-threonine ammonia-lyase (2-oxobutanoate-forming) (rxn00737_c0), EC 4.3.1.19, 4.2.1.16
   L-Threonine -> NH3 + 2-Oxobutyrate  (cytosol)
   Genes: NZ_AP017305_1_5523212_5524708